One subsystem of Gut microbiome atlas model msp_0236, a genome-scale metabolic model of [Eubacterium] ventriosum (metagenomic species pangenome msp_0236): 4 reactions.
The model file names no subsystems; reactions are grouped by the subsystem or pathway that their identifiers have in BiGG, VMH, KEGG or MetaCyc, so a group may be only a fragment of its pathway.

- H2O + 2-Acetyl-1-alkyl-sn-glycero-3-phosphocholine -> Acetate + H+ + 1-Alkyl-sn-glycero-3-phosphocholine in the cytosol. 1-Alkyl-2-acetyl-sn-glycero-3-phosphocholine acetohydrolase (EC 3.1.1.47), no gene assigned.
- Acyl-CoA + 1-Alkyl-sn-glycero-3-phosphate -> CoA + 2-Acyl-1-alkyl-sn-glycero-3-phosphate in the cytosol. Acetyl-CoA:1-alkyl-sn-glycero-3-phosphate 2-O-acetyltransferase (EC 2.3.1.51), no gene assigned.
- H2O + Plasmenylethanolamine -> Carboxylic acid + H+ + 1-Alkenylglycerophosphoethanolamine in the cytosol. Plasmenylethanolamine 2-acylhydrolase (EC 3.1.1.4), no gene assigned.
- H2O + 1-Radyl-2-acyl-sn-glycero-3-phosphocholine -> Carboxylic acid + H+ + 1-Alkyl-sn-glycero-3-phosphocholine in the cytosol. Plasmanylcholine 2-acylhydrolase (EC 3.1.1.4), no gene assigned.

Subsystem: Ether lipid metabolism